Cardiolipin Biosynthesis CL(8:0/i-21:0/23:0/25:0) (SMP0481012)

Organism: Homo sapiens
Category: Metabolite Pathway / Metabolic

Reactions among these elements
1. Dihydroxyacetone phosphate + NADH => Glycerol 3-phosphate + NAD; catalyst: Glycerol-3-phosphate dehydrogenase [NAD(+)], cytoplasmic (GPD1)
2. Octanoyl-CoA + Glycerol 3-phosphate => Coenzyme A + LysoPA(8:0/0:0); catalyst: Glycerol-3-phosphate acyltransferase (GPAM)
3. LysoPA(8:0/0:0) + Isoheneicosanoyl-CoA => Coenzyme A + PA(8:0/i-21:0); catalyst: 1-Acyl-sn-glycerol-3-phosphate acyltransferase epsilon

Proteins
Glycerol-3-phosphate dehydrogenase [NAD(+)], cytoplasmic (GPD1, P21695); 1-Acyl-sn-glycerol-3-phosphate acyltransferase epsilon (AGPAT5, Q9NUQ2); Phosphatidate cytidylyltransferase 2 (CDS2, O95674); CDP-diacylglycerol--glycerol-3-phosphate 3-phosphatidyltransferase, mitochondrial (PGS1, Q32NB8); Phosphatidylglycerophosphatase and protein-tyrosine phosphatase 1 (PTPMT1, Q8WUK0); Cardiolipin synthase (CRLS1, Q9UJA2); Glycerol-3-phosphate acyltransferase

Genes in the diagram
GPAM

Metabolites
Coenzyme A; Cytidine monophosphate; Cytidine triphosphate; Dihydroxyacetone phosphate; Glycerol 3-phosphate; Hydrogen Ion; Isoheneicosanoyl-CoA; LysoPA(8:0/0:0); NAD; NADH; Octanoyl-CoA; PA(8:0/i-21:0); PG(16:0/16:0); Phosphate; Pyrophosphate; Water

Summary
Cardiolipin (CL) is an important component of the inner mitochondrial membrane where it constitutes about 20% of the total lipid composition. It is essential for the optimal function of numerous enzymes that are involved in mitochondrial energy metabolism (Wikipedia). Cardiolipin biosynthesis occurs mainly in the mitochondria, but there also exists an alternative synthesis route for CDP-diacylglycerol that takes place in the endoplasmic reticulum. This second route may supplement this pathway. All membrane-localized enzymes are coloured dark green in the image. First, dihydroxyacetone phosphate (or glycerone phosphate) from glycolysis is used by the cytosolic enzyme glycerol-3-phosphate dehydrogenase [NAD(+)] to synthesize sn-glycerol 3-phosphate. Second, the mitochondrial outer membrane enzyme glycerol-3-phosphate acyltransferase esterifies an acyl-group to the sn-1 position of sn-glycerol 3-phosphate to form 1-acyl-sn-glycerol 3-phosphate (lysophosphatidic acid or LPA). Third, the enzyme 1-acyl-sn-glycerol-3-phosphate acyltransferase converts LPA into phosphatidic acid (PA or 1,2-diacyl-sn-glycerol 3-phosphate) by esterifying an acyl-group to the sn-2 position of the glycerol backbone. PA is then transferred to the inner mitochondrial membrane to continue cardiolipin synthesis. Fourth, magnesium-dependent phosphatidate cytidylyltransferase catalyzes the conversion of PA into CDP-diacylglycerol. Fifth, CDP-diacylglycerol--glycerol-3-phosphate 3-phosphatidyltransferase synthesizes phosphatidylglycerophosphate (PGP). Sixth, phosphatidylglycerophosphatase and protein-tyrosine phosphatase dephosphorylates PGP to form phosphatidylglycerol (PG). Last, cardiolipin synthase catalyzes the synthesis of cardiolipin by transferring a phosphatidyl group from a second CDP-diacylglycerol to PG. It requires a divalent metal cation cofactor.

References
PMID 16678169, PMID 21173190, PMID 22409430, PMID 18238778, PMID 24549054, PMID 7772607, PMID 14702039, PMID 17974005